KBase model GCF_000019945.1: Phenylalanine metabolism
Organism: Methylorubrum populi BJ001
3 reactions and 4 genes.
The model file names no subsystems; reactions are grouped by the subsystem or pathway that their identifiers have in BiGG, VMH, KEGG or MetaCyc, so a group may be only a fragment of its pathway.

- H2O + H+ + 2-Phenylacetamide <-> NH3 + PACT in the cytosol. 2-phenylacetamide amidohydrolase (EC 3.5.1.4), encoded by MPOP_RS17715 and MPOP_RS17290.
- NAD + 4 H+ + (3S)-3-Hydroxyadipyl-CoA <-> NADH + 3-Oxoadipyl-CoA in the cytosol. (S)-3-hydroxyacyl-CoA:NAD+ oxidoreductase (EC 1.1.1.157, 1.1.1.35), encoded by MPOP_RS17100.
- 2-Oxoglutarate + L-Phenylalanine <-> L-Glutamate + Phenylpyruvate in the cytosol. L-Phenylalanine:2-oxoglutarate aminotransferase (EC 2.6.1.1, 2.6.1.5, 2.6.1.57), encoded by hisC.